One subsystem of Pyramidobacter piscolens W5455 (cgj-tang/MAMBO_MCMC_run), a genome-scale metabolic model of Pyramidobacter piscolens W5455: 15 reactions and 18 genes.
The model file names no subsystems; reactions are grouped by the subsystem or pathway that their identifiers have in BiGG, VMH, KEGG or MetaCyc, so a group may be only a fragment of its pathway.

reaction | equation | compartment | EC | gene rule | PMID
histidinol-phosphatase | H2O + L-Histidinol phosphate -> L-Histidinol + phosphate | cytosol | 3.1.3.15 | 352165.3.peg.2216 or 352165.3.peg.625 or 352165.3.peg.745 | -
histidinol dehydrogenase | H2O + L-Histidinol + 2 NAD+ -> 3 H+ + L-histidine + 2 NADH | cytosol | 1.1.1.23 | 352165.3.peg.2209 or 352165.3.peg.2215 | -
histidase | L-histidine -> Ammonium + Urocanate | cytosol | 4.3.1.3 | g.1034.peg.707 | -
Urocanase | H2O + Urocanate -> 4-Imidazolone-5-propanoate | cytosol | 2.7.4.14 | g.1034.peg.806 | -
Imidazolonepropionase | 4-Imidazolone-5-propanoate + H2O -> N-Formimidoyl-L-glutamate + H+ | cytosol | 3.5.2, 3.5.2.7 | g.1034.peg.267 | -
formimidoylglutamase | N-Formimidoyl-L-glutamate + H2O + H+ -> Formamide + L-glutamate(1-) | cytosol | 3.5.3.8 | g.1034.peg.458 | -
L-histidinol:NAD+ oxidoreductase | L-Histidinol + NAD+ <-> H+ + L-Histidinal + NADH | cytosol | - | g.1034.peg.1322 or g.1034.peg.1322 | -
L-histidinal:NAD+ oxidoreductase | H2O + L-Histidinal + NAD+ -> 2 H+ + L-histidine + NADH | cytosol | - | g.1034.peg.1322 or g.1034.peg.1322 | -
phosphoribosylpyrophosphate synthetase | ATP + alpha-D-Ribose 5-phosphate <-> AMP + H+ + 5-Phospho-alpha-D-ribose 1-diphosphate | cytosol | 2.7.6.1 | g.1034.peg.1914 | -
ATP phosphoribosyltransferase | ATP + 5-Phospho-alpha-D-ribose 1-diphosphate -> Diphosphate + 1-(5-Phosphoribosyl)-ATP | cytosol | 2.4.2.17 | 352165.3.peg.2207 or 352165.3.peg.2208 or 352165.3.peg.2213 | -
phosphoribosyl-ATP pyrophosphatase | H2O + 1-(5-Phosphoribosyl)-ATP -> H+ + Diphosphate + 1-(5-Phosphoribosyl)-AMP | cytosol | 3.6.1.31 | g.1034.peg.1454 and g.1034.peg.1454 | -
phosphoribosyl-AMP cyclohydrolase | H2O + 1-(5-Phosphoribosyl)-AMP -> 1-(5-Phosphoribosyl)-5-[(5-phosphoribosylamino)methylideneamino]imidazole-4-carboxamide | cytosol | 3.5.4.19 | g.1034.peg.1454 and g.1034.peg.1454 | -
1-(5-phosphoribosyl)-5-[(5-phosphoribosylamino)methylideneamino)imidazole-4-carboxamide isomerase | 1-(5-Phosphoribosyl)-5-[(5-phosphoribosylamino)methylideneamino]imidazole-4-carboxamide <-> 5-[(5-phospho-1-deoxyribulos-1-ylamino)methylideneamino]-1-(5-phosphoribosyl)imidazole-4-carboxamide | cytosol | 5.3.1.16 | g.1034.peg.1664 | -
Imidazole-glycerol-3-phosphate synthase | L-glutamine + 5-[(5-phospho-1-deoxyribulos-1-ylamino)methylideneamino]-1-(5-phosphoribosyl)imidazole-4-carboxamide -> 5-Amino-1-(5-Phospho-D-ribosyl)imidazole-4-carboxamide + D-erythro-1-(Imidazol-4-yl)glycerol 3-phosphate + L-glutamate(1-) + H+ | cytosol | 2.4.2.- | 352165.3.peg.2212 | -
imidazoleglycerol-phosphate dehydratase | D-erythro-1-(Imidazol-4-yl)glycerol 3-phosphate -> H2O + 3-(Imidazol-4-yl)-2-oxopropyl phosphate | cytosol | 4.2.1.19 | 352165.3.peg.2211 | -

Genes: 352165.3.peg.2207, 352165.3.peg.2208, 352165.3.peg.2213, g.1034.peg.458, g.1034.peg.707, 352165.3.peg.2209, 352165.3.peg.2215, g.1034.peg.1322, 352165.3.peg.2216, 352165.3.peg.625, 352165.3.peg.745, 352165.3.peg.2212, 352165.3.peg.2211, g.1034.peg.267, g.1034.peg.1454, g.1034.peg.1664, g.1034.peg.1914, g.1034.peg.806

Subsystem: Histidine metabolism